glycolysis IV (plant cytosol) in Faecalibacterium taiwanense
Subsystem of faecalibacterium_taiwanense (brovolia/bacmodel), a genome-scale metabolic model of Faecalibacterium taiwanense. It holds 37 reactions and 11 genes.

- 2-Phospho-D-glycerate <=> H2O + Phosphoenolpyruvate in the cytosol. 2-phospho-D-glycerate hydro-lyase (phosphoenolpyruvate-forming) (EC 4.2.1.11), encoded by scaffold5_size311984_173. KEGG R00658; MetaNetX MNXR97932.
- H+ + ADP + Phosphoenolpyruvate => Pyruvate + ATP in the cytosol. ATP:pyruvate 2-O-phosphotransferase (EC 2.7.1.40), encoded by scaffold2_size492260_241. KEGG R00200; MetaNetX MNXR103371.
- H+ + Phosphoenolpyruvate + GDP => Pyruvate + GTP in the cytosol. GTP:pyruvate 2-O-phosphotransferase (EC 2.7.1.40), encoded by scaffold2_size492260_241. KEGG R00430; MetaNetX MNXR100460.
- H+ + Phosphoenolpyruvate + CDP => Pyruvate + CTP in the cytosol. CTP:pyruvate 2-O-phosphotransferase (EC 2.7.1.40), encoded by scaffold2_size492260_241. KEGG R00572; MetaNetX MNXR103373.
- CTP + D-fructose-6-phosphate => H+ + CDP + D-fructose-1,6-bisphosphate in the cytosol. CTP:D-fructose-6-phosphate 1-phosphotransferase (EC 2.7.1.11), encoded by scaffold3_size318724_115 or scaffold6_size222276_145. KEGG R00767; MetaNetX MNXR106674.
- D-fructose-1,6-bisphosphate <=> Glycerone-phosphate + Glyceraldehyde3-phosphate in the cytosol. D-fructose-1,6-bisphosphate D-glyceraldehyde-3-phosphate-lyase (glycerone-phosphate-forming) (EC 4.1.2.13), encoded by scaffold6_size222276_4. KEGG R01068; MetaNetX MNXR99459.
- Glyceraldehyde3-phosphate <=> Glycerone-phosphate in the cytosol. D-glyceraldehyde-3-phosphate aldose-ketose-isomerase (EC 5.3.1.1), encoded by scaffold1_size448814_360. KEGG R01015; MetaNetX MNXR104918.
- Sedoheptulose 1,7-bisphosphate <=> Glycerone-phosphate + D-Erythrose4-phosphate in the cytosol. Sedoheptulose 1,7-bisphosphate D-glyceraldehyde-3-phosphate-lyase (EC 4.1.2.13), encoded by scaffold6_size222276_4. KEGG R01829; MetaNetX MNXR99461.
- D-fructose-1-phosphate <=> Glycerone-phosphate + D-Glyceraldehyde in the cytosol. D-Fructose 1-phosphate D-glyceraldehyde-3-phosphate-lyase (EC 4.1.2.13), encoded by scaffold6_size222276_4. KEGG R02568; MetaNetX MNXR99460.
- 1,6-di-O-phosphonato-beta-D-fructofuranose <=> Glycerone-phosphate + Glyceraldehyde3-phosphate in the cytosol. beta-D-fructose-1,6-bisphosphate D-glyceraldehyde-3-phosphate-lyase (glycerone-phosphate-forming) (EC 4.1.2.13), encoded by scaffold6_size222276_4.
- H2O + NADP + Glyceraldehyde3-phosphate => 2 H+ + NADPH + 3-Phosphoglycerate in the cytosol. D-glyceraldehyde 3-phosphate:NADP+ oxidoreductase (EC 1.2.1.9), no gene assigned. KEGG R01058; MetaNetX MNXR106811.
- ATP + 3-Phosphoglycerate <=> ADP + 1,3-Bisphospho-D-glycerate in the cytosol. ATP:3-phospho-D-glycerate 1-phosphotransferase (EC 2.7.2.3), encoded by scaffold1_size448814_359. KEGG R01512; MetaNetX MNXR102538.
- Phosphate + NAD + Glyceraldehyde3-phosphate <=> H+ + NADH + 1,3-Bisphospho-D-glycerate in the cytosol. D-Glyceraldehyde-3-phosphate:NAD+ oxidoreductase(phosphorylating) (EC 1.2.1.12), encoded by scaffold1_size448814_288. KEGG R01061; MetaNetX MNXR100040.
- 2-Phospho-D-glycerate <=> 3-Phosphoglycerate in the cytosol. 2-Phospho-D-glycerate 2,3-phosphomutase (EC 5.4.2.12), encoded by scaffold1_size448814_361. KEGG R01518; MetaNetX MNXR102547.
- CTP + Sedoheptulose7-phosphate => H+ + CDP + Sedoheptulose 1,7-bisphosphate in the cytosol. CTP:Sedoheptulose 7-phosphate 1-phosphotransferase (EC 2.7.1.11), encoded by scaffold3_size318724_115 or scaffold6_size222276_145.
- CTP + D-Tagatose 6-phosphate => H+ + CDP + D-Tagatose 1,6-biphosphate in the cytosol. CTP:D-Tagatose 6-phosphate 1-phosphotransferase (EC 2.7.1.11), encoded by scaffold3_size318724_115 or scaffold6_size222276_145. KEGG R03237; MetaNetX MNXR108039.
- CTP + 6-O-phosphonato-beta-D-fructofuranose => H+ + CDP + 1,6-di-O-phosphonato-beta-D-fructofuranose in the cytosol. CTP:D-fructose-6-phosphate 1-phosphotransferase (EC 2.7.1.11), encoded by scaffold3_size318724_115 or scaffold6_size222276_145.
- H+ + UDP + Phosphoenolpyruvate => Pyruvate + UTP in the cytosol. UTP:pyruvate 2-O-phosphotransferase (EC 2.7.1.40), encoded by scaffold2_size492260_241. KEGG R00659; MetaNetX MNXR103372.
- UTP + D-fructose-6-phosphate => H+ + UDP + D-fructose-1,6-bisphosphate in the cytosol. UTP:D-fructose-6-phosphate 1-phosphotransferase (EC 2.7.1.11), encoded by scaffold3_size318724_115 or scaffold6_size222276_145. KEGG R00769; MetaNetX MNXR106676.
- UTP + Sedoheptulose7-phosphate => H+ + UDP + Sedoheptulose 1,7-bisphosphate in the cytosol. UTP:Sedoheptulose 7-phosphate 1-phosphotransferase (EC 2.7.1.11), encoded by scaffold3_size318724_115 or scaffold6_size222276_145.
- UTP + D-Tagatose 6-phosphate => H+ + UDP + D-Tagatose 1,6-biphosphate in the cytosol. UTP:D-Tagatose 6-phosphate 1-phosphotransferase (EC 2.7.1.11), encoded by scaffold3_size318724_115 or scaffold6_size222276_145. KEGG R03238; MetaNetX MNXR108040.
- UTP + 6-O-phosphonato-beta-D-fructofuranose => H+ + UDP + 1,6-di-O-phosphonato-beta-D-fructofuranose in the cytosol. UTP:D-fructose-6-phosphate 1-phosphotransferase (EC 2.7.1.11), encoded by scaffold3_size318724_115 or scaffold6_size222276_145.
- H+ + Phosphoenolpyruvate + IDP => Pyruvate + ITP in the cytosol. ITP:pyruvate 2-O-phosphotransferase (EC 2.7.1.40), encoded by scaffold2_size492260_241. KEGG R00724; MetaNetX MNXR103374.
- ITP + D-fructose-6-phosphate => H+ + IDP + D-fructose-1,6-bisphosphate in the cytosol. ITP:D-fructose-6-phosphate 1-phosphotransferase (EC 2.7.1.11), encoded by scaffold3_size318724_115 or scaffold6_size222276_145. KEGG R00770; MetaNetX MNXR106677.
- ITP + Sedoheptulose7-phosphate => H+ + IDP + Sedoheptulose 1,7-bisphosphate in the cytosol. ITP:Sedoheptulose 7-phosphate 1-phosphotransferase (EC 2.7.1.11), encoded by scaffold3_size318724_115 or scaffold6_size222276_145.
- ITP + D-Tagatose 6-phosphate => H+ + IDP + D-Tagatose 1,6-biphosphate in the cytosol. ITP:D-Tagatose 6-phosphate 1-phosphotransferase (EC 2.7.1.11), encoded by scaffold3_size318724_115 or scaffold6_size222276_145. KEGG R03239; MetaNetX MNXR108041.
- ITP + 6-O-phosphonato-beta-D-fructofuranose => H+ + IDP + 1,6-di-O-phosphonato-beta-D-fructofuranose in the cytosol. ITP:D-fructose-6-phosphate 1-phosphotransferase (EC 2.7.1.11), encoded by scaffold3_size318724_115 or scaffold6_size222276_145.
- H+ + Phosphoenolpyruvate + dADP => Pyruvate + dATP in the cytosol. dATP:pyruvate 2-O-phosphotransferase (EC 2.7.1.40), encoded by scaffold2_size492260_241. KEGG R01138; MetaNetX MNXR97145.
- H+ + Phosphoenolpyruvate + dGDP => Pyruvate + dGTP in the cytosol. dGTP:pyruvate 2-O-phosphotransferase (EC 2.7.1.40), encoded by scaffold2_size492260_241. KEGG R01858; MetaNetX MNXR95613.
- H+ + Phosphoenolpyruvate + NDP => Pyruvate + NTP in the cytosol. NTP:pyruvate O2-phosphotransferase (EC 2.7.1.40), encoded by scaffold2_size492260_241. KEGG R02320; MetaNetX MNXR107441.
- ATP + D-fructose-6-phosphate => H+ + ADP + D-fructose-1,6-bisphosphate in the cytosol. ATP:D-fructose-6-phosphate 1-phosphotransferase (EC 2.7.1.11), encoded by scaffold3_size318724_115 or scaffold6_size222276_145. KEGG R00756; MetaNetX MNXR106666.
- PPi + D-fructose-6-phosphate => Phosphate + H+ + D-fructose-1,6-bisphosphate in the cytosol. diphosphate:D-fructose-6-phosphate 1-phosphotransferase (EC 2.7.1.90), encoded by scaffold2_size492260_191 or scaffold2_size492260_192 or scaffold3_size318724_115 or scaffold6_size222276_145. KEGG R00764; MetaNetX MNXR106672.
- ATP + Sedoheptulose7-phosphate => H+ + ADP + Sedoheptulose 1,7-bisphosphate in the cytosol. ATP:Sedoheptulose 7-phosphate 1-phosphotransferase (EC 2.7.1.11), encoded by scaffold3_size318724_115 or scaffold6_size222276_145. KEGG R01843; MetaNetX MNXR102510.
- ATP + D-Tagatose 6-phosphate => H+ + ADP + D-Tagatose 1,6-biphosphate in the cytosol. ATP:D-tagatose-6-phosphate 1-phosphotransferase (EC 2.7.1.11), encoded by scaffold3_size318724_115 or scaffold6_size222276_145. KEGG R03236; MetaNetX MNXR102509.
- 3-Phospho-D-erythronate <=> H2O + Phosphoenol-4-deoxy-3-tetrulosonate in the cytosol. 3-Phospho-D-erythronate hydro-lyase (EC 4.2.1.11), encoded by scaffold5_size311984_173. KEGG R04206; MetaNetX MNXR108733.
- PPi + 6-O-phosphonato-beta-D-fructofuranose => Phosphate + H+ + 1,6-di-O-phosphonato-beta-D-fructofuranose in the cytosol. diphosphate:beta-D-fructose-6-phosphate 1-phosphotransferase (EC 2.7.1.90), encoded by scaffold2_size492260_191 or scaffold2_size492260_192 or scaffold3_size318724_115 or scaffold6_size222276_145.
- ATP + 6-O-phosphonato-beta-D-fructofuranose => H+ + ADP + 1,6-di-O-phosphonato-beta-D-fructofuranose in the cytosol. ATP:D-fructose-6-phosphate 1-phosphotransferase (EC 2.7.1.11), encoded by scaffold3_size318724_115 or scaffold6_size222276_145.

Genes: scaffold2_size492260_241, scaffold5_size311984_173, scaffold3_size318724_115, scaffold6_size222276_145, scaffold2_size492260_191, scaffold2_size492260_192, scaffold1_size448814_360, scaffold1_size448814_288, scaffold6_size222276_4, scaffold1_size448814_359, scaffold1_size448814_361